Vitamin B2 metabolism in Arcobacter butzleri RM4018
Subsystem of AGORA2 Arcobacter butzleri RM4018, a genome-scale metabolic model of Arcobacter butzleri RM4018, version 2.01. It holds 13 reactions and 16 genes.

- D-ribulose 5-phosphate(2-) -> 3,4-dihydroxy-2-butanone 4-phosphate + Formate + proton in the cytosol. 3,4-Dihydroxy-2-butanone-4-phosphate synthase (EC 4.1.99.12), encoded by 367737.6."1120_6.peg or 367737.6.1214_6".peg. MetaNetX MNXR26412.
- 4-(1-D-Ribitylamino)-5-aminouracil + 3,4-dihydroxy-2-butanone 4-phosphate -> 6,7-Dimethyl-8-(1-D-ribityl)lumazine + 2 Water + hydrogenphosphate in the cytosol. riboflavin synthase (EC 2.5.1.9), encoded by 367737.6.1814_8.peg. MetaNetX MNXR82301.
- 2 6,7-Dimethyl-8-(1-D-ribityl)lumazine -> 4-(1-D-Ribitylamino)-5-aminouracil + Riboflavin in the cytosol. riboflavin synthase (EC 2.5.1.9), encoded by 367737.6.2155_10.peg. MetaNetX MNXR84099.
- ATP + Riboflavin -> ADP + FMN + proton in the cytosol. Riboflavin Kinase (EC 2.7.1.26), encoded by 367737.6.1804_19_17.peg. KEGG R00549; MetaNetX MNXR103429.
- ATP + FMN + proton -> Flavin adenine dinucleotide oxidized + Diphosphate in the cytosol. FMN Adenylyltransferase (EC 2.7.7.2), encoded by 367737.6.1804_19_17.peg. Rhea 17240; KEGG R00161; MetaNetX MNXR95501.
- Flavin adenine dinucleotide oxidized + proton + Nicotinamide adenine dinucleotide - reduced -> Flavin adenine dinucleotide reduced + Nicotinamide adenine dinucleotide in the cytosol. FAD reductase (EC 1.5.1.36, 1.5.1.37, 1.5.1.45), encoded by g.1095.peg.82. Rhea 30150; KEGG R09748; MetaNetX MNXR99215.
- 4 Fe2+ + 4 proton + O2 -> 4 Fe3+ + 2 Water in the cytosol. Ferroxidase (EC 1.16.3.1), encoded by g.1095.peg.1330. MetaNetX MNXR2250.
- GTP + 3 Water -> 2,5-Diamino-6-hydroxy-4-(5-phosphoribosylamino)-pyrimidine + Formate + 2 proton + Diphosphate in the cytosol. GTP cyclohydrolase II (EC 3.5.4.25), encoded by 367737.6."1214_6.peg or 367737.6.1220".peg. MetaNetX MNXR2835.
- 2,5-Diamino-6-hydroxy-4-(5-phosphoribosylamino)-pyrimidine + Water + proton -> 5-Amino-6-(5-phosphoribosylamino)uracil + Ammonium in the cytosol. diaminohydroxyphosphoribosylaminopyrimidine deaminase (EC 3.5.4.26), encoded by g.1095.peg.1218 and g.1095.peg.1218. MetaNetX MNXR82287.
- 5-Amino-6-(5-phosphoribosylamino)uracil + proton + Nicotinamide adenine dinucleotide phosphate - reduced -> 5-Amino-6-(5-phosphoribitylamino)uracil + Nicotinamide adenine dinucleotide phosphate in the cytosol. 5-amino-6-(5-phosphoribosylamino)uracil reductase (EC 1.1.1.193), encoded by 367737.6.1993_2_5.peg. MetaNetX MNXR745.
- GTP + 3 Water -> 2,5-Diamino-6-(ribosylamino)-4-(3H)-pyrimidinone 5-phosphate + Formate + 2 proton + Diphosphate in the cytosol. GTP cyclohydrolase II (25drapp) (EC 3.5.4.25), encoded by 367737.4.peg.1213 or 367737.4.peg.1219.
- 2,5-Diamino-6-(ribosylamino)-4-(3H)-pyrimidinone 5-phosphate + Water + proton -> 5-Amino-6-(5-phosphoribosylamino)uracil + Ammonium in the cytosol. diaminohydroxyphosphoribosylaminopryrimidine deaminase (25drapp) (EC 3.5.4.26), encoded by 367737.6."1993_2_5.peg or 367737.6.482_4".peg.
- ATP + GTP -> AMP + Guanosine 3-diphosphate 5-triphosphate + proton in the cytosol. GTP diphosphokinase (EC 2.7.6.5), encoded by g.1095.peg.1580. MetaNetX MNXR69192.